Alanine, aspartate and glutamate metabolism - Dehalococcoides mccartyi GT
KEGG pathway deg00250
Organism: Dehalococcoides mccartyi GT (Prokaryotes > Bacteria > Chloroflexota > Dehalococcoides)
Projected from a reference pathway through KEGG orthologs, so not all of it need apply to this organism.
Class: Metabolism > Amino acid metabolism

Reactions:
L-Glutamate <=> Ammonia + 2-Oxoglutarate. L-Glutamate + NADP+ + H2O <=> 2-Oxoglutarate + Ammonia + NADPH + H+ (R00248, EC 1.4.1.13). Catalysed by glutamate synthase (NADPH) small chain: DehalGT_0037.
L-Glutamine + 2-Oxoglutarate => L-Glutamate. 2 L-Glutamate + NADP+ <=> L-Glutamine + 2-Oxoglutarate + NADPH + H+ (R00114, EC 1.4.1.13). Catalysed by glutamate synthase (NADPH) small chain: DehalGT_0037.
L-Glutamate => L-Glutamine. ATP + L-Glutamate + Ammonia <=> ADP + Orthophosphate + L-Glutamine (R00253, EC 6.3.1.2). Catalysed by glutamine synthetase: DehalGT_0906, DehalGT_1293.
L-Glutamine => Ammonia + L-Glutamate. L-Glutamine + H2O <=> L-Glutamate + Ammonia (R00256, EC 3.5.1.2, 6.3.5.5). Catalysed by carbamoyl-phosphate synthase large subunit: DehalGT_0943; carbamoyl-phosphate synthase small subunit: DehalGT_0942; phosphoribosylformylglycinamidine synthase subunit PurQ / glutaminase: DehalGT_0322.
L-Glutamine => Carbamoyl phosphate. 2 ATP + L-Glutamine + HCO3- + H2O <=> 2 ADP + Orthophosphate + L-Glutamate + Carbamoyl phosphate (R00575, EC 6.3.5.5). Catalysed by carbamoyl-phosphate synthase large subunit: DehalGT_0943; carbamoyl-phosphate synthase small subunit: DehalGT_0942.
L-Glutamine => D-Glucosamine 6-phosphate. L-Glutamine + D-Fructose 6-phosphate <=> L-Glutamate + D-Glucosamine 6-phosphate (R00768, EC 2.6.1.16). Catalysed by glutamine---fructose-6-phosphate transaminase (isomerizing): DehalGT_0470.
L-Glutamine => 5-Phosphoribosylamine. 5-Phosphoribosylamine + Diphosphate + L-Glutamate <=> L-Glutamine + 5-Phospho-alpha-D-ribose 1-diphosphate + H2O (R01072, EC 2.4.2.14). Catalysed by amidophosphoribosyltransferase: DehalGT_1132.
Pyruvate => L-Alanine. L-Alanine + NAD+ + H2O <=> Pyruvate + Ammonia + NADH + H+ (R00396, EC 1.4.1.1). Catalysed by alanine dehydrogenase: DehalGT_0161.
L-Aspartate => Oxaloacetate. L-Aspartate + H2O + Oxygen <=> Oxaloacetate + Ammonia + Hydrogen peroxide (R00357, EC 1.4.3.16). Catalysed by L-aspartate oxidase: DehalGT_1101.
L-Aspartate => N6-(1,2-Dicarboxyethyl)-AMP. GTP + IMP + L-Aspartate <=> GDP + Orthophosphate + N6-(1,2-Dicarboxyethyl)-AMP (R01135, EC 6.3.4.4). Catalysed by adenylosuccinate synthase: DehalGT_0820.
N6-(1,2-Dicarboxyethyl)-AMP => Fumarate. N6-(1,2-Dicarboxyethyl)-AMP <=> Fumarate + AMP (R01083, EC 4.3.2.2). Catalysed by adenylosuccinate lyase: DehalGT_0720.
L-Aspartate => N-Carbamoyl-L-aspartate. Carbamoyl phosphate + L-Aspartate <=> Orthophosphate + N-Carbamoyl-L-aspartate (R01397, EC 2.1.3.2). Catalysed by aspartate carbamoyltransferase catalytic subunit: DehalGT_0940.
L-Aspartate => N-(L-Arginino)succinate. ATP + L-Citrulline + L-Aspartate <=> AMP + Diphosphate + N-(L-Arginino)succinate (R01954, EC 6.3.4.5). Catalysed by argininosuccinate synthase: DehalGT_0997.
N-(L-Arginino)succinate => Fumarate. N-(L-Arginino)succinate <=> Fumarate + L-Arginine (R01086, EC 4.3.2.1). Catalysed by argininosuccinate lyase: DehalGT_0998.

Compounds on the reference map, across all species:
Ammonia; Pyruvate; L-Glutamate; 2-Oxoglutarate; Oxaloacetate; L-Alanine; Succinate; L-Aspartate; L-Glutamine; Fumarate; L-Asparagine; Citrate; Carbamoyl phosphate; Succinate semialdehyde; 4-Aminobutanoate; D-Glucosamine 6-phosphate; D-Aspartate; N-Carbamoyl-L-aspartate; 2-Oxoglutaramate; N-Acetyl-L-aspartate; 2-Oxosuccinamate; 5-Phosphoribosylamine; N-(L-Arginino)succinate; N6-(1,2-Dicarboxyethyl)-AMP; (S)-1-Pyrroline-5-carboxylate; N-Acetylaspartylglutamate; beta-Citryl-L-glutamate; N-Acetylaspartylglutamylglutamate

Related pathways:
Glycolysis / Gluconeogenesis; Citrate cycle (TCA cycle); Arginine biosynthesis; Purine metabolism; Pyrimidine metabolism; Glycine, serine and threonine metabolism; Monobactam biosynthesis; Lysine biosynthesis; Arginine and proline metabolism; Histidine metabolism; beta-Alanine metabolism; D-Amino acid metabolism; Glutathione metabolism; Amino sugar and nucleotide sugar metabolism; Pyruvate metabolism; Glyoxylate and dicarboxylate metabolism; Butanoate metabolism; C5-Branched dibasic acid metabolism; Nicotinate and nicotinamide metabolism; Pantothenate and CoA biosynthesis; Porphyrin metabolism; Nitrogen metabolism
